AGORA2 Aeromonas media WS: Vitamin B6 metabolism
Organism: Aeromonas media WS
12 reactions and 16 genes.

1. Erythrose 4-phosphate dehydrogenase, EC 1.2.1.72
   D-Erythrose 4-phosphate + Water + Nicotinamide adenine dinucleotide <=> 4-Phospho-D-erythronate + 2 proton + Nicotinamide adenine dinucleotide - reduced  (cytosol)
   Genes: 1208104.3.3685.peg or 1208104.3.464.peg
   MetaNetX MNXR1822

2. Erythronate 4-phosphate (4per) dehydrogenase, EC 1.1.1.290
   4-Phospho-D-erythronate + Nicotinamide adenine dinucleotide <=> proton + Nicotinamide adenine dinucleotide - reduced + 2-Oxo-3-hydroxy-4-phosphobutanoate  (cytosol)
   Genes: 1208104.3.1912_4.peg or 1208104.3.2437_3.peg or 1208104.3.2625_4.peg or 1208104.3.452_4.peg
   MetaNetX MNXR4160

3. O-Phospho-4-hydroxy-L-threonine:2-oxoglutarate aminotransferase, EC 2.6.1.52
   L-glutamate + 2-Oxo-3-hydroxy-4-phosphobutanoate <=> 2-Oxoglutarate + O-Phospho-4-hydroxy-L-threonine  (cytosol)
   Genes: 1208104.3.3877.peg
   MetaNetX MNXR32039

4. 4-Hydroxy-L-threonine synthase, EC 4.2.3.1
   Water + O-Phospho-4-hydroxy-L-threonine => 4-Hydroxy-L-threonine + hydrogenphosphate  (cytosol)
   Genes: g.239700.CDS.4095
   MetaNetX MNXR239

5. NAD-dependent threonine 4-phosphate dehydrogenase, EC 1.1.1.262
   Nicotinamide adenine dinucleotide + O-Phospho-4-hydroxy-L-threonine <=> 2-Amino-3-oxo-4-phosphonooxybutyrate + proton + Nicotinamide adenine dinucleotide - reduced  (cytosol)
   Genes: 1208104.3.1555_6.peg
   MetaNetX MNXR85368

6. 4-hydroxythreonine-4-phosphate dehydrogenase, EC 1.1.1.262
   2-Amino-3-oxo-4-phosphonooxybutyrate + proton => 3-Amino-2-oxopropyl phosphate + Carbon dioxide  (cytosol)
   Genes: g.239700.CDS.1303
   MetaNetX MNXR85587

7. pyridoxine 5-phosphate synthase, EC 2.6.99.2
   3-Amino-2-oxopropyl phosphate + 1-deoxy-D-xylulose 5-phosphate => 2 Water + proton + Pyridoxine 5-phosphate + hydrogenphosphate  (cytosol)
   Genes: 1208104.3.3788.peg
   MetaNetX MNXR8716

8. Pyridoxine 5-Phosphate Oxidase, EC 1.4.3.5
   O2 + Pyridoxine 5-phosphate => Hydrogen peroxide + Pyridoxal 5-phosphate  (cytosol)
   Genes: 1208104.3.3260.peg
   MetaNetX MNXR4138

9. Pyridoxamine Kinase, EC 2.7.1.35
   ATP + Pyridoxamine => ADP + proton + Pyridoxamine 5-phosphate  (cytosol)
   Genes: g.239700.CDS.101 or g.239700.CDS.4063
   Rhea 25107; KEGG R02493; MetaNetX MNXR103357

10. Pyridoxamine 5-Phosphate Oxidase, EC 1.4.3.5
   Water + O2 + Pyridoxamine 5-phosphate => Hydrogen peroxide + Ammonium + Pyridoxal 5-phosphate  (cytosol)
   Genes: g.239700.CDS.4126
   MetaNetX MNXR84084

11. Pyridoxal Kinase, EC 2.7.1.35
   ATP + Pyridoxal => ADP + proton + Pyridoxal 5-phosphate  (cytosol)
   Genes: 1208104.3.599_11.peg
   Rhea 10227; KEGG R00174; MetaNetX MNXR103361

12. Pyridoxine Kinase, EC 2.7.1.35
   ATP + Pyridoxine => ADP + proton + Pyridoxine 5-phosphate  (cytosol)
   Genes: g.239700.CDS.101 or g.239700.CDS.4063
   Rhea 25111; KEGG R01909; MetaNetX MNXR103362

Genes: g.239700.CDS.4095, g.239700.CDS.1303, 1208104.3.3685.peg, 1208104.3.464.peg, 1208104.3.3877.peg, 1208104.3.3260.peg, 1208104.3.3788.peg, 1208104.3.1912_4.peg, 1208104.3.2437_3.peg, 1208104.3.2625_4.peg, 1208104.3.452_4.peg, 1208104.3.1555_6.peg, g.239700.CDS.4126, g.239700.CDS.101, g.239700.CDS.4063, 1208104.3.599_11.peg